Glycerophospholipid metabolism in Campylobacter concisus
Subsystem of 199.248 (emmamglass/ProbioticsAndWomensHealth), a genome-scale metabolic model of Campylobacter concisus. It holds 13 reactions and 8 genes.
The model file names no subsystems; reactions are grouped by the subsystem or pathway that their identifiers have in BiGG, VMH, KEGG or MetaCyc, so a group may be only a fragment of its pathway.
Gene identifiers with a prefix, such as ccoc:CCON33237_0585, appear to be sequence matches in KEGG and can belong to other species.

- ps_BS + H+ <=> Phosphatidylethanolamine + CO2 in the cytosol. Phsophatidyl-L-serine carboxy-lyase (EC 4.1.1.65), encoded by ccoc:CCON33237_0585 or lwl:FHG68_12300 or ccoc:CCON33237_1454.
- H2O + Phosphatidylethanolamine <=> L-2-Lysophosphatidylethanolamine + Carboxylic acid + H+ in the cytosol. Phosphatidylethanolamine 2-acylhydrolase (EC 3.1.1.4), encoded by ccoc:CCON33237_1672.
- H2O + ps_BS <=> 2-Acyl-sn-glycero-3-phosphoserine + Carboxylic acid + H+ in the cytosol. Phosphatidylserine 1-acylhydrolase (EC 3.1.1.32), encoded by ccoc:CCON33237_1672.
- H2O + Phosphatidylethanolamine <=> L-1-Lysophosphatidylethanolamine + Carboxylic acid + H+ in the cytosol. Phosphatidylethanolamine 1-acylhydrolase (EC 3.1.1.32), encoded by ccoc:CCON33237_1672.
- Lecithin + H2O <=> 2-Lysolecithin + Fatty acid + H+ in the cytosol. Phosphatidylcholine 2-acylhydrolase (EC 3.1.1.4), encoded by ccoc:CCON33237_1672.
- H2O + Lecithin <=> 3-Lysolecithin + H+ + Fatty acid in the cytosol. Phosphatidylcholine 1-acylhydrolase (EC 3.1.1.32), encoded by ccoc:CCON33237_1672.
- NAD + Glycerol-3-phosphate <=> NADH + H+ + Glycerone-phosphate in the cytosol. 1.1.1.8-RXN (EC 1.1.1.94), encoded by ccoc:CCON33237_1033.
- NADP + Glycerol-3-phosphate <=> NADPH + H+ + Glycerone-phosphate in the cytosol. Glycerol-3-Phosphate Dehydrogenase (Nad(P)+)-(Nadp) (EC 1.1.1.94), encoded by ccoc:CCON33237_1033.
- CTP + Glycerol-3-phosphate <=> CDPglycerol + PPi in the cytosol. CTP:sn-glycerol-3-phosphate cytidylyltransferase (EC 2.7.7.39), no gene assigned.
- CTP + 1,2-diacyl-sn-glycerol 3-phosphate <=> PPi + CDP-diacylglycerol in the cytosol. CTP:phosphatidate cytidyltransferase (EC 2.7.7.41), encoded by ccoc:CCON33237_1364.
- Glycerol-3-phosphate + CDP-diacylglycerol <=> Phosphatidylglycerophosphate + CMP + H+ in the cytosol. CDPdiacylglycerol:sn-glycerol-3-phosphate 3-phosphatidyltransferase (EC 2.7.8.5), encoded by ccoc:CCON33237_1068.
- H2O + Phosphatidylglycerophosphate <=> Phosphatidylglycerol + Phosphate in the cytosol. Phosphatidylglycerophosphate phosphohydrolase (EC 3.1.3.27), encoded by ccoc:CCON33237_1234.
- H2O + CDP-diacylglycerol <=> CMP + 2 H+ + 1,2-diacyl-sn-glycerol 3-phosphate in the cytosol. CDPdiacylglycerol phosphatidylhydrolase (EC 3.6.1.26), no gene assigned.

Genes: ccoc:CCON33237_0585, lwl:FHG68_12300, ccoc:CCON33237_1454, ccoc:CCON33237_1672, ccoc:CCON33237_1364, ccoc:CCON33237_1068, ccoc:CCON33237_1033, ccoc:CCON33237_1234